Fatty acid oxidation in Salmonella enterica subsp enterica serovar Senftenberg str SS209
Subsystem of AGORA2 Salmonella enterica subsp enterica serovar Senftenberg str SS209, a genome-scale metabolic model of Salmonella enterica subsp enterica serovar Senftenberg str SS209, version 2.01. It holds 21 reactions and 21 genes.

1. acetyl-CoA C-acyltransferase (butanoyl-CoA) (r), EC 2.3.1.16
   Acetyl-CoA + Butanoyl-CoA ⇌ 3-Oxohexanoyl-CoA + CoA  (cytosol)
   Genes: (WP_000438778.1 or WP_001248126.1 or SS209_RS07210 or SS209_RS22785) or (WP_000665977.1 or SS209_RS19965 or SS209_RS07210 or SS209_RS22785)
   MetaNetX MNXR343

2. acetyl-CoA C-acyltransferase (hexanoyl-CoA) (r), EC 2.3.1.16
   Acetyl-CoA + Hexanoyl-CoA (n-C6:0CoA) ⇌ 3-Oxooctanoyl-CoA + CoA  (cytosol)
   Genes: SS209_RS07210 or SS209_RS22785 or WP_000438778.1 or WP_001248126.1
   MetaNetX MNXR344

3. acetyl-CoA C-acyltransferase (octanoyl-CoA) (r), EC 2.3.1.16
   Acetyl-CoA + Octanoyl-CoA (n-C8:0CoA) ⇌ 3-Oxodecanoyl-CoA + CoA  (cytosol)
   Genes: SS209_RS22785 or SS209_RS07210 or WP_001248126.1 or WP_000438778.1
   MetaNetX MNXR345

4. acetyl-CoA C-acyltransferase (decanoyl-CoA) (r), EC 2.3.1.16
   Acetyl-CoA + Decanoyl-CoA (n-C10:0CoA) ⇌ 3-Oxododecanoyl-CoA + CoA  (cytosol)
   Genes: WP_000438778.1 or WP_001248126.1 or SS209_RS07210 or SS209_RS22785
   MetaNetX MNXR346

5. acetyl-CoA C-acyltransferase (dodecanoyl-CoA) (r), EC 2.3.1.16
   Acetyl-CoA + Dodecanoyl-CoA (n-C12:0CoA) ⇌ 3-Oxotetradecanoyl-CoA + CoA  (cytosol)
   Genes: SS209_RS22785 or SS209_RS07210 or WP_001248126.1 or WP_000438778.1
   MetaNetX MNXR347

6. acetyl-CoA C-acyltransferase (tetradecanoyl-CoA) (r), EC 2.3.1.16
   Acetyl-CoA + Tetradecanoyl-CoA (n-C14:0CoA) ⇌ 3-oxopalmitoyl-CoA(4-) + CoA  (cytosol)
   Genes: SS209_RS07210 or SS209_RS22785 or WP_000438778.1 or WP_001248126.1
   MetaNetX MNXR348

7. O-Acylcarnitine acylhydrolase
   H2O + O-Acylcarnitine ⇌ R total + L-Carnitine + H+  (cytosol)
   Genes: WP_000815464.1 or SS209_RS28215

8. crotonobetainyl-CoA: carnitine CoA transferase, EC 2.8.3.21
   L-Carnitine + crotonobetainyl-CoA ⇌ L-Carnitinyl-CoA + crotonobetaine  (cytosol)
   Genes: SS209_RS17480
   MetaNetX MNXR94174

9. Butyrobetainyl-CoA conversion to crotonobetainyl-CoA
   gamma-butyrobetainyl-CoA + NAD+ ⇌ crotonobetainyl-CoA + H+ + NADH  (cytosol)

10. Acylcoa Hydrolase, Cis, Cis-11, 14-Eicosadienoyl Coenzyme A
   cis,cis-11,14-eicosadienoyl-CoA + H2O → CoA + Cis,Cis-11,14-Eicosadienoic Acid + H+  (cytosol)
   Genes: WP_000440264.1 or WP_000425488.1 or SS209_RS10650 or SS209_RS22405

11. (13Z,16Z)-Docosadi-13,16-enoyl-CoA hydrolase
   (13Z,16Z)-Docosadi-13,16-enoyl-CoA + H2O ⇌ CoA + 13,16-Docosadienoic acid + 2 H+  (cytosol)
   Genes: SS209_RS22405 or WP_000425488.1 or WP_000440264.1 or SS209_RS10650

12. fatty-acyl-ACP hydrolase, EC 3.1.2.21
   H2O + Octanoyl-ACP (n-C8:0ACP) → acyl carrier protein + H+ + octanoate (n-C8:0)  (cytosol)
   Genes: SS209_RS22405 or SS209_RS10650 or WP_000425488.1 or WP_000440264.1
   MetaNetX MNXR82687

13. Acetyl Coenzyme A Acp Transacylase, EC 2.3.1.38
   acyl carrier protein + Acetyl-CoA ⇌ Acetyl-ACP + CoA  (cytosol)
   Genes: SS209_RS08750 and unknown gene
   MetaNetX MNXR35617

14. fatty-acyl-ACP hydrolase
   Decanoyl-ACP (n-C10:0ACP) + H2O ⇌ acyl carrier protein + caprate + H+  (cytosol)
   Genes: SS209_RS22405 or WP_000440264.1 or WP_000425488.1 or SS209_RS10650

15. Malonyl Coenzyme A-Acp Transacylase, EC 2.3.1.85
   acyl carrier protein + Malonyl-CoA ⇌ CoA + Malonyl-[acyl-carrier protein]  (cytosol)
   Genes: SS209_RS08755
   MetaNetX MNXR35619

16. (3S)-3-Hydroxyacyl-CoA:NAD+ oxidoreductase
   (S)-3-Hydroxyacyl-CoA + NAD+ ⇌ 3-Oxoacyl-CoA + H+ + NADH  (cytosol)
   Genes: SS209_RS07205 or SS209_RS22780

17. Palmitoyl Coenzyme A Hydrolase, EC 3.1.2.2
   clupanodonyl CoA + H2O → clupanodonic acid + CoA + H+  (cytosol)
   Genes: SS209_RS22405 or WP_000425488.1 or WP_000440264.1 or SS209_RS10650

18. Palmitoyl Coenzyme A Hydrolase, EC 3.1.2.2
   11Z,14Z,17Z-Eicosatrienoyl Coenzyme A + H2O → 11,14,17-Eicosatrienoic acid + CoA + H+  (cytosol)
   Genes: SS209_RS22405 or SS209_RS10650 or WP_000425488.1 or WP_000440264.1

19. Palmitoyl Coenzyme A Hydrolase, EC 3.1.2.2
   adrenyl coenzyme A + H2O → adrenic acid + CoA + H+  (cytosol)
   Genes: WP_000440264.1 or WP_000425488.1 or SS209_RS10650 or SS209_RS22405

20. Palmitoyl-CoA:retinol O-acyltransferase
   O2 + Palmitoyl-CoA (n-C16:0CoA) + All-trans-Retinol → Retinyl Palmitate + CoA + H2O  (cytosol)
   Genes: WP_000086692.1 or WP_000582928.1 or SS209_RS22540

21. (5-Glutamyl)-Peptide:Amino-Acid 5-Glutamyltransferase Arachidonic Acid Metabolism, EC 3.4.19.14
   H2O + leukotriene C4(2-) ⇌ L-glutamate + Leukotriene D4  (cytosol)
   Genes: WP_001113056.1
   MetaNetX MNXR100134